One subsystem of CL_bin_2_pep (JianfengLiu1/Biohydrogen_GEMs_iMeta), a genome-scale metabolic model of an organism or community that the file does not name: 60 reactions and 23 genes.
The model file names no subsystems; reactions are grouped by the subsystem or pathway that their identifiers have in BiGG, VMH, KEGG or MetaCyc, so a group may be only a fragment of its pathway.

1. ATP amine hydrolysis (spontaneous), EC 3.5.4.17, 3.5.4.18
   ATP + H2O + H+ → ITP + Ammonium  (cytosol)
   Genes: none (spontaneous)
   Rhea 13037, 13038; KEGG R00088; MetaNetX MNXR96130

2. Nucleoside-triphosphatase (ITP), EC 3.6.1.5
   H2O + ITP → H+ + IDP + Phosphate  (cytosol)
   Genes: CL_bin_2_GM001222
   Rhea 28330, 28331; KEGG R00719; MetaNetX MNXR100892

3. Nucleoside triphosphate pyrophosphorylase (itp), EC 3.6.1.-, 3.6.1.8, 3.6.1.9
   H2O + ITP → H+ + IMP + Diphosphate  (cytosol)
   Genes: CL_bin_2_GM001114
   Rhea 29399, 29400; KEGG R00720; MetaNetX MNXR102056

4. CMP nucleosidase, EC 3.2.2.10
   CMP + H2O → Cytosine + Alpha-D-Ribose 5-phosphate  (cytosol)
   MetaNetX MNXR96804

5. Cytosine deaminase, EC 3.5.4.1
   Cytosine + H2O + H+ → Ammonium + Uracil  (cytosol)
   Genes: CL_bin_2_GM001617
   Rhea 20605, 20606; KEGG R00974; MetaNetX MNXR96927

6. Deoxyuridine phosphorylase, EC 2.4.2.1, 2.4.2.2, 2.4.2.3, 2.4.2.4
   Deoxyuridine + Phosphate ⇌ 2-Deoxy-D-ribose 1-phosphate + Uracil  (cytosol)
   Rhea 22824, 22825; KEGG R02484; MetaNetX MNXR97818

7. Purine-nucleoside phosphorylase (Deoxyinosine), EC 2.4.2.1, 2.4.2.4
   Deoxyinosine + Phosphate ⇌ 2-Deoxy-D-ribose 1-phosphate + Hypoxanthine  (cytosol)
   Rhea 27750, 27751; KEGG R02748; MetaNetX MNXR103348

8. Thymidine phosphorylase, EC 2.4.2.2, 2.4.2.4
   Phosphate + Thymidine ⇌ 2-Deoxy-D-ribose 1-phosphate + Thymine  (cytosol)
   Rhea 16037, 16038; KEGG R01570; MetaNetX MNXR104887

9. Hypoxanthine dehydrogenase, EC 1.17.1.4
   H2O + Hypoxanthine + NAD+ → H+ + NADH + Xanthine  (cytosol)
   Genes: CL_bin_2_GM000760 or CL_bin_2_GM001231
   Rhea 24670, 24671; KEGG R01768; MetaNetX MNXR100747

10. Xanthine phosphoribosyltransferase, EC 2.4.2.22, 2.4.2.8
   5-Phospho-alpha-D-ribose 1-diphosphate + Xanthine → Diphosphate + Xanthosine 5'-phosphate  (cytosol)
   Genes: CL_bin_2_GM000645
   Rhea 10800, 10801; KEGG R02142; MetaNetX MNXR105243

11. Hypoxanthine phosphoribosyltransferase (Hypoxanthine), EC 2.4.2.8
   Hypoxanthine + 5-Phospho-alpha-D-ribose 1-diphosphate → IMP + Diphosphate  (cytosol)
   Genes: CL_bin_2_GM000645
   Rhea 17973, 17974; KEGG R01132; MetaNetX MNXR100752

12. Uracil phosphoribosyltransferase, EC 2.4.2.9
   5-Phospho-alpha-D-ribose 1-diphosphate + Uracil → Diphosphate + UMP  (cytosol)
   Genes: CL_bin_2_GM000827
   Rhea 13017, 13018; KEGG R00966; MetaNetX MNXR105142

13. UMP kinase, EC 2.7.4.14, 2.7.4.22, 2.7.4.4
   ATP + UMP ⇌ ADP + UDP  (cytosol)
   Genes: CL_bin_2_GM000811 or CL_bin_2_GM001716
   Rhea 24400, 24401; KEGG R00158; MetaNetX MNXR105118

14. Cytidylate kinase (CMP), EC 2.7.4.14, 2.7.4.25
   ATP + CMP ⇌ ADP + CDP  (cytosol)
   Genes: CL_bin_2_GM001716
   Rhea 11600, 11601; KEGG R00512; MetaNetX MNXR97047

15. Nucleoside-diphosphate kinase (ATP:CDP), EC 2.7.4.6
   ATP + CDP ⇌ ADP + CTP  (cytosol)
   Genes: CL_bin_2_GM001459
   Rhea 25237, 25238; KEGG R00570; MetaNetX MNXR101936

16. Nucleoside-triphosphatase (CTP), EC 3.6.1.15, 3.6.1.5
   CTP + H2O → CDP + H+ + Phosphate  (cytosol)
   Genes: CL_bin_2_GM001222
   Rhea 29387, 29388; KEGG R00569; MetaNetX MNXR102045

17. Pyruvate kinase(4), EC 2.7.1.40
   CDP + H+ + Phosphoenolpyruvate → CTP + Pyruvate  (cytosol)
   Genes: CL_bin_2_GM000111
   KEGG R00572; MetaNetX MNXR103373

18. Nucleoside triphosphate pyrophosphorylase (ctp), EC 3.6.1.65, 3.6.1.8, 3.6.1.9
   CTP + H2O → CMP + H+ + Diphosphate  (cytosol)
   Genes: CL_bin_2_GM001114
   Rhea 27762, 27763; KEGG R00515; MetaNetX MNXR102053

19. Ribonucleoside triphosphate reductase  CTP, EC 1.17.4.2
   CTP + Reduced thioredoxin → DCTP + H2O + Oxidized thioredoxin  (cytosol)
   Genes: CL_bin_2_GM001311
   KEGG R02022; MetaNetX MNXR104076

20. DCTP deaminase, EC 3.5.4.13
   DCTP + H2O + H+ → DUTP + Ammonium  (cytosol)
   Genes: CL_bin_2_GM000529
   Rhea 22680, 22681; KEGG R02325; MetaNetX MNXR97201

21. Nucleoside-diphosphate kinase (ATP:dUDP), EC 2.7.4.6
   ATP + DUDP ⇌ ADP + DUTP  (cytosol)
   Genes: CL_bin_2_GM001459
   Rhea 28582, 28583; KEGG R02331; MetaNetX MNXR101938

22. Nucleoside-diphosphate kinase (ATP:dCDP), EC 2.7.4.6
   ATP + DCDP ⇌ ADP + DCTP  (cytosol)
   Genes: CL_bin_2_GM001459
   Rhea 27678, 27679; KEGG R02326; MetaNetX MNXR101939

23. Nucleoside triphosphate pyrophosphorylase (dctp), EC 3.6.1.12, 3.6.1.65, 3.6.1.9
   DCTP + H2O → DCMP + H+ + Diphosphate  (cytosol)
   Genes: CL_bin_2_GM001114
   Rhea 22636, 22637; KEGG R01668; MetaNetX MNXR97203

24. Cytidylate kinase (dCMP), EC 2.7.4.13, 2.7.4.14, 2.7.4.25
   ATP + DCMP ⇌ ADP + DCDP  (cytosol)
   Genes: CL_bin_2_GM001716
   Rhea 25094, 25095; KEGG R01665; MetaNetX MNXR97053

25. Ribonucleoside-diphosphate reductase (CDP), EC 1.17.4.1
   CDP + Reduced thioredoxin → DCDP + H2O + Oxidized thioredoxin  (cytosol)
   Genes: CL_bin_2_GM000923
   KEGG R02024; MetaNetX MNXR104064

26. Diguanylate cyclase
   2 GTP → Cyclic diguanosine monophosphate + 2 Diphosphate  (cytosol)
   Genes: CL_bin_2_GM000317 or CL_bin_2_GM000524 or CL_bin_2_GM000633
   MetaNetX MNXR97353

27. Guanine phosphoribosyltransferase, EC 2.4.2.22, 2.4.2.7, 2.4.2.8
   Guanine + 5-Phospho-alpha-D-ribose 1-diphosphate → GMP + Diphosphate  (cytosol)
   Genes: CL_bin_2_GM000645
   Rhea 25424, 25425; KEGG R01229; MetaNetX MNXR100409

28. Guanylate kinase (GMP:ATP), EC 2.7.4.8
   ATP + GMP ⇌ ADP + GDP  (cytosol)
   Rhea 20780, 20781; KEGG R00332; MetaNetX MNXR100144

29. Linear diguanylate phosphodiesterase
   5-Phosphoguanylyl(3->5)guanosine + H2O → 2 GMP + H+  (cytosol)
   MetaNetX MNXR101036

30. Nucleoside-diphosphate kinase (ATP:GDP), EC 2.7.4.6
   ATP + GDP ⇌ ADP + GTP  (cytosol)
   Genes: CL_bin_2_GM001459
   Rhea 27686, 27687; KEGG R00330; MetaNetX MNXR96119

31. Nucleoside-diphosphate kinase (ATP:UDP), EC 2.7.4.6
   ATP + UDP ⇌ ADP + UTP  (cytosol)
   Genes: CL_bin_2_GM001459
   Rhea 25098, 25099; KEGG R00156; MetaNetX MNXR101935

32. Nucleoside triphosphate pyrophosphorylase (utp), EC 3.6.1.8, 3.6.1.9
   H2O + UTP → H+ + Diphosphate + UMP  (cytosol)
   Genes: CL_bin_2_GM000512 or CL_bin_2_GM001114
   Rhea 29395, 29396; KEGG R00662; MetaNetX MNXR102055

33. Ribonucleoside triphosphate reductase  UTP, EC 1.17.4.2
   Reduced thioredoxin + UTP → DUTP + H2O + Oxidized thioredoxin  (cytosol)
   Genes: CL_bin_2_GM001311
   KEGG R02023; MetaNetX MNXR104079

34. Nicotinate-nucleotide adenylyltransferase, EC 2.7.7.1, 2.7.7.18
   ATP + H+ + Nicotinate D-ribonucleotide ⇌ Deamino-NAD+ + Diphosphate  (cytosol)
   Genes: CL_bin_2_GM000786
   Rhea 22860, 22861; KEGG R03005; MetaNetX MNXR101978

35. 5'-nucleotidase (dUMP), EC 3.1.3.5, 3.1.3.89
   DUMP + H2O → Deoxyuridine + Phosphate  (cytosol)
   Rhea 29355, 29356; KEGG R02102; MetaNetX MNXR102028

36. Nucleoside-triphosphatase (GTP), EC 3.6.1.15, 3.6.1.5, 3.6.5.1, 3.6.5.2, 3.6.5.3, 3.6.5.4, 3.6.5.5, 3.6.5.6
   GTP + H2O → GDP + H+ + Phosphate  (cytosol)
   Genes: CL_bin_2_GM000597 or CL_bin_2_GM001222 or CL_bin_2_GM001338 or (CL_bin_2_GM001338 and CL_bin_2_GM001761)
   Rhea 19669, 19670; KEGG R00335; MetaNetX MNXR102043

37. Nucleoside triphosphate pyrophosphorylase (gtp), EC 3.6.1.-, 3.6.1.8, 3.6.1.9
   GTP + H2O → GMP + H+ + Diphosphate  (cytosol)
   Genes: CL_bin_2_GM001114
   Rhea 29391, 29392; KEGG R00426; MetaNetX MNXR102052

38. Nucleoside triphosphate pyrophosphorylase (atp), EC 3.6.1.8, 3.6.1.9
   ATP + H2O → AMP + H+ + Diphosphate  (cytosol)
   Genes: CL_bin_2_GM001114
   Rhea 14245, 14246; KEGG R00087; MetaNetX MNXR102054

39. Purine-nucleoside phosphorylase (Adenosine), EC 2.4.2.1
   Adenosine + Phosphate ⇌ Adenine + Alpha-D-Ribose 1-phosphate  (cytosol)
   Rhea 27642, 27643; KEGG R01561; MetaNetX MNXR103343

40. Pyruvate kinase(2), EC 2.7.1.40
   H+ + Phosphoenolpyruvate + UDP → Pyruvate + UTP  (cytosol)
   Genes: CL_bin_2_GM000111
   KEGG R00659; MetaNetX MNXR103372

41. Pyruvate kinase(3), EC 2.7.1.40
   GDP + H+ + Phosphoenolpyruvate → GTP + Pyruvate  (cytosol)
   Genes: CL_bin_2_GM000111
   Rhea 30295, 30296; KEGG R00430; MetaNetX MNXR100460

42. Ribonucleoside-diphosphate reductase (ADP), EC 1.17.4.1
   ADP + Reduced thioredoxin → DADP + H2O + Oxidized thioredoxin  (cytosol)
   Genes: CL_bin_2_GM000923
   KEGG R02017; MetaNetX MNXR104060

43. Nucleoside-diphosphate kinase (ATP:dADP), EC 2.7.4.6
   ATP + DADP ⇌ ADP + DATP  (cytosol)
   Genes: CL_bin_2_GM001459
   Rhea 27674, 27675; KEGG R01137; MetaNetX MNXR101940

44. DATP amine hydrolysis (spontaneous)
   DATP + H2O + H+ → DITP(4-) + Ammonium  (cytosol)
   Genes: none (spontaneous)
   MetaNetX MNXR97174

45. Nucleoside triphosphate pyrophosphorylase (ditp), EC 3.6.1.-, 3.6.1.66
   DITP(4-) + H2O → DIMP C10H12N4O7P + H+ + Diphosphate  (cytosol)
   Genes: CL_bin_2_GM001114
   Rhea 28342, 28343; KEGG R03531; MetaNetX MNXR102050

46. 5'-nucleotidase (dIMP)
   DIMP C10H12N4O7P + H2O → Deoxyinosine + Phosphate  (cytosol)
   Rhea 29383, 29384; MetaNetX MNXR102031

47. Nucleoside triphosphate pyrophosphorylase (datp), EC 3.6.1.19, 3.6.1.9
   DATP + H2O → DAMP + H+ + Diphosphate  (cytosol)
   Genes: CL_bin_2_GM001114
   Rhea 28334, 28335; MetaNetX MNXR97173

48. Ribonucleoside-diphosphate reductase (GDP), EC 1.17.4.1
   GDP + Reduced thioredoxin → DGDP + H2O + Oxidized thioredoxin  (cytosol)
   Genes: CL_bin_2_GM000923
   KEGG R02019; MetaNetX MNXR104062

49. Deoxyguanylate kinase (dGMP:ATP), EC 2.7.4.12, 2.7.4.13, 2.7.4.8
   ATP + DGMP ⇌ ADP + DGDP  (cytosol)
   Rhea 12697, 12698; KEGG R02090; MetaNetX MNXR97320

50. Nucleoside-diphosphate kinase (ATP:dGDP), EC 2.7.4.6
   ATP + DGDP ⇌ ADP + DGTP  (cytosol)
   Genes: CL_bin_2_GM001459
   Rhea 27690, 27691; KEGG R01857; MetaNetX MNXR96118

51. Nucleoside triphosphate pyrophosphorylase (dgtp), EC 3.6.1.-, 3.6.1.19, 3.6.1.9
   DGTP + H2O → DGMP + H+ + Diphosphate  (cytosol)
   Genes: CL_bin_2_GM001114
   Rhea 28362, 28363; KEGG R01855; MetaNetX MNXR102049

52. 5'-nucleotidase (dGMP), EC 3.1.3.5, 3.1.3.89
   DGMP + H2O → Deoxyguanosine + Phosphate  (cytosol)
   Rhea 29379, 29380; KEGG R01968; MetaNetX MNXR102038

53. Ribonucleoside-diphosphate reductase (UDP), EC 1.17.4.1
   Reduced thioredoxin + UDP → DUDP + H2O + Oxidized thioredoxin  (cytosol)
   Genes: CL_bin_2_GM000923
   KEGG R02018; MetaNetX MNXR104066

54. Uridylate kinase (dUMP), EC 2.7.4.13, 2.7.4.4, 2.7.4.9
   ATP + DUMP ⇌ ADP + DUDP  (cytosol)
   Genes: CL_bin_2_GM000811
   Rhea 30655, 30656; KEGG R02098; MetaNetX MNXR105160

55. Ribonucleoside triphosphate reductase  ATP, EC 1.17.4.2
   ATP + Reduced thioredoxin → DATP + H2O + Oxidized thioredoxin  (cytosol)
   Genes: CL_bin_2_GM001311
   KEGG R02014; MetaNetX MNXR104070

56. Ribonucleoside triphosphate reductase  GTP, EC 1.17.4.2
   GTP + Reduced thioredoxin → DGTP + H2O + Oxidized thioredoxin  (cytosol)
   Genes: CL_bin_2_GM001311
   KEGG R02020; MetaNetX MNXR104073

57. Thymidine kinase (ATP:thymidine), EC 2.7.1.145, 2.7.1.21
   ATP + Thymidine → ADP + DTMP + H+  (cytosol)
   Rhea 19129, 19130; KEGG R01567; MetaNetX MNXR104885

58. DTMP kinase, EC 2.7.4.12, 2.7.4.13, 2.7.4.9
   ATP + DTMP ⇌ ADP + DTDP  (cytosol)
   Genes: CL_bin_2_GM001319
   Rhea 13517, 13518; KEGG R02094; MetaNetX MNXR97804

59. Nucleoside-diphosphate kinase (ATP:dTDP), EC 2.7.4.6
   ATP + DTDP ⇌ ADP + DTTP  (cytosol)
   Genes: CL_bin_2_GM001459
   Rhea 27682, 27683; KEGG R02093; MetaNetX MNXR101937

60. Nucleoside triphosphate pyrophosphorylase (dttp), EC 3.6.1.19, 3.6.1.9
   DTTP + H2O → DTMP + H+ + Diphosphate  (cytosol)
   Genes: CL_bin_2_GM000512 or CL_bin_2_GM001114
   Rhea 28534, 28535; KEGG R11323; MetaNetX MNXR97809

Genes: CL_bin_2_GM001617, CL_bin_2_GM001716, CL_bin_2_GM000529, CL_bin_2_GM000317, CL_bin_2_GM000524, CL_bin_2_GM000633, CL_bin_2_GM001319, CL_bin_2_GM000645, CL_bin_2_GM000760, CL_bin_2_GM001231, CL_bin_2_GM001459, CL_bin_2_GM000786, CL_bin_2_GM001222, CL_bin_2_GM000597, CL_bin_2_GM001338, CL_bin_2_GM001761, CL_bin_2_GM001114, CL_bin_2_GM000512, CL_bin_2_GM000111, CL_bin_2_GM000923, CL_bin_2_GM001311, CL_bin_2_GM000811, CL_bin_2_GM000827

Subsystem: Nucleotide Salvage Pathway